One subsystem of blankName (saracardoso/Metabolic_Models), a genome-scale metabolic model of Homo sapiens: 4034 reactions and 586 genes (part 8 of 21).

- arachidonate [cytosol] + ATP [cytosol] + H2O [cytosol] -> ADP [cytosol] + arachidonate [peroxisome] + H+ [cytosol] + Pi [cytosol]. ATP-Binding Cassette (ABC) Tcdb:3.A.1.203.3, encoded by ABCD1. PMID 18619829.
- arachidonate [extracellular] + HCO3- [cytosol] + S-glutathionyl-2-4-dinitrobenzene [cytosol] -> arachidonate [cytosol] + HCO3- [extracellular] + S-glutathionyl-2-4-dinitrobenzene [extracellular]. MAR06124, encoded by SLCO1B1. PMID 14579113, 11076396. Closed in the default model.
- arachidonate [extracellular] + HCO3- [cytosol] + S-glutathionyl-ethacrynic acid [cytosol] -> arachidonate [cytosol] + HCO3- [extracellular] + S-glutathionyl-ethacrynic acid [extracellular]. MAR06125, encoded by SLCO1B1. PMID 14579113, 11076396. Closed in the default model.
- arachidonate [extracellular] + GSH [cytosol] + HCO3- [cytosol] -> arachidonate [cytosol] + GSH [extracellular] + HCO3- [extracellular]. MAR06218, encoded by SLCO2A1. PMID 11076394, 11076396, 14579113. Closed in the default model.
- arachidonate [extracellular] + Na+ [extracellular] -> arachidonate [cytosol] + Na+ [cytosol]. MAR08943 (EC 6.2.1.-), encoded by SLC27A6 or SLC27A1 or SLC27A3 or SLC27A4. Closed in the default model.
- arachidonate [extracellular] + ATP [cytosol] + CoA [cytosol] -> AMP [cytosol] + arachidonyl-CoA [cytosol] + PPi [cytosol]. Arachidonate (N-C18:1) Transport by FATP, encoded by SLC27A1 or SLC27A4.
- arachidonyl-CoA [cytosol] + ATP [cytosol] + H2O [cytosol] -> ADP [cytosol] + arachidonyl-CoA [peroxisome] + H+ [cytosol] + Pi [cytosol]. MAR03014, encoded by IDH3G or PDZD4 or ABCD1 or SLC6A8 or PNCK or DUSP9 or SSR4 or SRPK3 or BCAP31 or PLXNB3 or L1CAM. PMID 18619829. Closed in the default model.
- arachidonyl-CoA [cytosol] -> arachidonyl-CoA [peroxisome]. Fatty Acid Intracellular Transport (EC 2.3.1.21), no gene assigned. Closed in the default model.
- glutathionyl-leukotriene C4 [cytosol] + HCO3- [cytosol] + leukotriene C4 [extracellular] -> glutathionyl-leukotriene C4 [extracellular] + HCO3- [extracellular] + leukotriene C4 [cytosol]. MAR06126, encoded by SLCO1B1. PMID 14579113, 11076396. Closed in the default model.
- leukotriene C4 [cytosol] -> leukotriene C4 [extracellular]. MAR01082, encoded by ABCC1. PMID 2753893, 10064732. Closed in the default model.
- HCO3- [cytosol] + leukotriene C4 [extracellular] + S-glutathionyl-2-4-dinitrobenzene [cytosol] -> HCO3- [extracellular] + leukotriene C4 [cytosol] + S-glutathionyl-2-4-dinitrobenzene [extracellular]. MAR06127, encoded by SLCO1B1. PMID 14579113, 11076396. Closed in the default model.
- HCO3- [cytosol] + leukotriene C4 [extracellular] + S-glutathionyl-ethacrynic acid [cytosol] -> HCO3- [extracellular] + leukotriene C4 [cytosol] + S-glutathionyl-ethacrynic acid [extracellular]. MAR06128, encoded by SLCO1B1. PMID 14579113, 11076396. Closed in the default model.
- HCO3- [cytosol] + leukotriene C4 [extracellular] -> HCO3- [extracellular] + leukotriene C4 [cytosol]. MAR08551, encoded by SLCO1B3 or SLCO1B1. Closed in the default model.
- ATP [cytosol] + H2O [cytosol] + leukotriene C4 [extracellular] -> ADP [cytosol] + H+ [cytosol] + leukotriene C4 [cytosol] + Pi [cytosol]. Leukotriene Transport by ABCa8, encoded by ABCA8. Closed in the default model.
- estrone 3-sulfate [extracellular] + glutathionyl-leukotriene C4 [cytosol] + HCO3- [cytosol] -> estrone 3-sulfate [cytosol] + glutathionyl-leukotriene C4 [extracellular] + HCO3- [extracellular]. MAR06130, encoded by SLCO1B1. PMID 14579113, 11076396. Closed in the default model.
- estrone 3-sulfate [cytosol] -> estrone 3-sulfate [endoplasmic reticulum]. MAR07944, no gene assigned. Closed in the default model.
- ATP [cytosol] + estrone 3-sulfate [cytosol] + H2O [cytosol] -> ADP [cytosol] + estrone 3-sulfate [extracellular] + H+ [cytosol] + Pi [cytosol]. Estrone-Sulphate Transport by ABCa11, encoded by ABCC11. Closed in the default model.
- estrone 3-sulfate [extracellular] + HCO3- [cytosol] -> estrone 3-sulfate [cytosol] + HCO3- [extracellular]. MAR06129, encoded by SLCO1A2 or SLCO4A1 or SLCO1B3 or SLCO1B1 or SLCO2B1 or SLCO1C1 or SLCO3A1. Closed in the default model.
- estrone 3-sulfate [extracellular] + HCO3- [cytosol] + S-glutathionyl-2-4-dinitrobenzene [cytosol] -> estrone 3-sulfate [cytosol] + HCO3- [extracellular] + S-glutathionyl-2-4-dinitrobenzene [extracellular]. MAR06131, encoded by SLCO1B1. PMID 14579113, 11076396. Closed in the default model.
- estrone 3-sulfate [extracellular] + HCO3- [cytosol] + S-glutathionyl-ethacrynic acid [cytosol] -> estrone 3-sulfate [cytosol] + HCO3- [extracellular] + S-glutathionyl-ethacrynic acid [extracellular]. MAR06132, encoded by SLCO1B1. PMID 14579113, 11076396. Closed in the default model.
- estrone 3-sulfate [extracellular] -> estrone 3-sulfate [cytosol]. MAR06248, encoded by SLCO2B1. PMID 12883891, 12856180, 11023036, 1554704, 18021224, 4553030, 793184, 8725559, 8781017, 12739169.
- estrone 3-sulfate [extracellular] + 2 Na+ [extracellular] -> estrone 3-sulfate [cytosol] + 2 Na+ [cytosol]. MAR07946, encoded by SLC10A1 or SLC10A2. Closed in the default model.
- ATP [cytosol] + estrone 3-sulfate [extracellular] + H2O [cytosol] -> ADP [cytosol] + estrone 3-sulfate [cytosol] + H+ [cytosol] + Pi [cytosol]. Estrone-Sulphate Transport by ABCa8, encoded by ABCA8. Closed in the default model.
- glutathionyl-leukotriene C4 [cytosol] + HCO3- [cytosol] + LTD4 [extracellular] -> glutathionyl-leukotriene C4 [extracellular] + HCO3- [extracellular] + LTD4 [cytosol]. MAR06139, encoded by SLCO1B1. PMID 14579113, 11076396. Closed in the default model.
- LTD4 [cytosol] -> LTD4 [extracellular]. MAR06251, no gene assigned. PMID 12883891, 12856180, 11023036, 1554704, 18021224, 4553030, 793184, 8725559, 8781017, 12739169. Closed in the default model.
- HCO3- [cytosol] + LTD4 [extracellular] + S-glutathionyl-2-4-dinitrobenzene [cytosol] -> HCO3- [extracellular] + LTD4 [cytosol] + S-glutathionyl-2-4-dinitrobenzene [extracellular]. MAR06140, encoded by SLCO1B1. PMID 14579113, 11076396. Closed in the default model.
- LTD4 [cytosol] <-> LTD4 [endoplasmic reticulum]. MAR08553, no gene assigned.
- HCO3- [cytosol] + LTD4 [extracellular] + S-glutathionyl-ethacrynic acid [cytosol] -> HCO3- [extracellular] + LTD4 [cytosol] + S-glutathionyl-ethacrynic acid [extracellular]. MAR06141, encoded by SLCO1B1. PMID 14579113, 11076396. Closed in the default model.
- glutathionyl-leukotriene C4 [cytosol] + HCO3- [cytosol] + leukotriene A4 [extracellular] -> glutathionyl-leukotriene C4 [extracellular] + HCO3- [extracellular] + leukotriene A4 [cytosol]. MAR06148, encoded by SLCO1B1. PMID 14579113, 11076396. Closed in the default model.
- leukotriene A4 [cytosol] -> leukotriene A4 [extracellular]. MAR06254, encoded by SLC22A10. PMID 12883891, 12856180, 11023036, 1554704, 18021224, 4553030, 793184, 8725559, 8781017, 12739169. Closed in the default model.
- HCO3- [cytosol] + leukotriene A4 [extracellular] + S-glutathionyl-2-4-dinitrobenzene [cytosol] -> HCO3- [extracellular] + leukotriene A4 [cytosol] + S-glutathionyl-2-4-dinitrobenzene [extracellular]. MAR06149, encoded by SLCO1B1. PMID 14579113, 11076396. Closed in the default model.
- leukotriene A4 [cytosol] <-> leukotriene A4 [nucleus]. MAR01094, no gene assigned.
- leukotriene A4 [cytosol] <-> leukotriene A4 [endoplasmic reticulum]. MAR08914, no gene assigned.
- HCO3- [cytosol] + leukotriene A4 [extracellular] + S-glutathionyl-ethacrynic acid [cytosol] -> HCO3- [extracellular] + leukotriene A4 [cytosol] + S-glutathionyl-ethacrynic acid [extracellular]. MAR06150, encoded by SLCO1B1. PMID 14579113, 11076396. Closed in the default model.
- GSH [cytosol] + HCO3- [cytosol] + leukotriene A4 [extracellular] -> GSH [extracellular] + HCO3- [extracellular] + leukotriene A4 [cytosol]. MAR06221, encoded by SLCO2A1. PMID 11076394, 11076396, 14579113. Closed in the default model.
- glutathionyl-leukotriene C4 [cytosol] + HCO3- [cytosol] + leukotriene E4 [extracellular] -> glutathionyl-leukotriene C4 [extracellular] + HCO3- [extracellular] + leukotriene E4 [cytosol]. MAR06154, encoded by SLCO1B1. PMID 14579113, 11076396. Closed in the default model.
- leukotriene E4 [cytosol] -> leukotriene E4 [extracellular]. MAR01086, encoded by SLC22A10. PMID 12883891, 12856180, 11023036, 1554704, 18021224, 4553030, 793184, 8725559, 8781017, 12739169. Closed in the default model.
- HCO3- [cytosol] + leukotriene E4 [extracellular] + S-glutathionyl-2-4-dinitrobenzene [cytosol] -> HCO3- [extracellular] + leukotriene E4 [cytosol] + S-glutathionyl-2-4-dinitrobenzene [extracellular]. MAR06155, encoded by SLCO1B1. PMID 14579113, 11076396. Closed in the default model.
- leukotriene E4 [cytosol] -> leukotriene E4 [peroxisome]. MAR01286, no gene assigned.
- leukotriene E4 [cytosol] <-> leukotriene E4 [nucleus]. MAR01089, no gene assigned.
- HCO3- [cytosol] + leukotriene E4 [extracellular] + S-glutathionyl-ethacrynic acid [cytosol] -> HCO3- [extracellular] + leukotriene E4 [cytosol] + S-glutathionyl-ethacrynic acid [extracellular]. MAR06156, encoded by SLCO1B1. PMID 14579113, 11076396. Closed in the default model.
- glutathionyl-leukotriene C4 [cytosol] + HCO3- [cytosol] + leukotriene F4 [extracellular] -> glutathionyl-leukotriene C4 [extracellular] + HCO3- [extracellular] + leukotriene F4 [cytosol]. MAR06157, encoded by SLCO1B1. PMID 14579113, 11076396. Closed in the default model.
- leukotriene F4 [cytosol] <-> leukotriene F4 [extracellular]. MAR06256, encoded by SLC22A10. PMID 12883891, 12856180, 11023036, 1554704, 18021224, 4553030, 793184, 8725559, 8781017, 12739169.
- HCO3- [cytosol] + leukotriene F4 [extracellular] + S-glutathionyl-2-4-dinitrobenzene [cytosol] -> HCO3- [extracellular] + leukotriene F4 [cytosol] + S-glutathionyl-2-4-dinitrobenzene [extracellular]. MAR06158, encoded by SLCO1B1. PMID 14579113, 11076396. Closed in the default model.
- HCO3- [cytosol] + leukotriene F4 [extracellular] + S-glutathionyl-ethacrynic acid [cytosol] -> HCO3- [extracellular] + leukotriene F4 [cytosol] + S-glutathionyl-ethacrynic acid [extracellular]. MAR06159, encoded by SLCO1B1. PMID 14579113, 11076396. Closed in the default model.
- GSH [cytosol] + HCO3- [cytosol] + leukotriene F4 [extracellular] -> GSH [extracellular] + HCO3- [extracellular] + leukotriene F4 [cytosol]. MAR06223, encoded by SLCO2A1. PMID 11076394, 11076396, 14579113. Closed in the default model.
- glutathionyl-leukotriene C4 [cytosol] + HCO3- [cytosol] + prostaglandin A1 [extracellular] -> glutathionyl-leukotriene C4 [extracellular] + HCO3- [extracellular] + prostaglandin A1 [cytosol]. MAR06163, encoded by SLCO1B1. PMID 14579113, 11076396. Closed in the default model.
- prostaglandin A1 [cytosol] <-> prostaglandin A1 [extracellular]. MAR06259, encoded by SLC22A10. PMID 12883891, 12856180, 11023036, 1554704, 18021224, 4553030, 793184, 8725559, 8781017, 12739169.
- HCO3- [cytosol] + prostaglandin A1 [extracellular] + S-glutathionyl-2-4-dinitrobenzene [cytosol] -> HCO3- [extracellular] + prostaglandin A1 [cytosol] + S-glutathionyl-2-4-dinitrobenzene [extracellular]. MAR06164, encoded by SLCO1B1. PMID 14579113, 11076396. Closed in the default model.
- HCO3- [cytosol] + prostaglandin A1 [extracellular] + S-glutathionyl-ethacrynic acid [cytosol] -> HCO3- [extracellular] + prostaglandin A1 [cytosol] + S-glutathionyl-ethacrynic acid [extracellular]. MAR06165, encoded by SLCO1B1. PMID 14579113, 11076396. Closed in the default model.
- GSH [cytosol] + HCO3- [cytosol] + prostaglandin A1 [extracellular] -> GSH [extracellular] + HCO3- [extracellular] + prostaglandin A1 [cytosol]. MAR06224, encoded by SLCO2A1. PMID 11076394, 11076396, 14579113. Closed in the default model.
- glutathionyl-leukotriene C4 [cytosol] + HCO3- [cytosol] + prostaglandin B1 [extracellular] -> glutathionyl-leukotriene C4 [extracellular] + HCO3- [extracellular] + prostaglandin B1 [cytosol]. MAR06169, encoded by SLCO1B1. PMID 14579113, 11076396. Closed in the default model.
- prostaglandin B1 [cytosol] -> prostaglandin B1 [extracellular]. MAR06261, encoded by SLC22A10. PMID 12883891, 12856180, 11023036, 1554704, 18021224, 4553030, 793184, 8725559, 8781017, 12739169. Closed in the default model.
- HCO3- [cytosol] + prostaglandin B1 [extracellular] + S-glutathionyl-2-4-dinitrobenzene [cytosol] -> HCO3- [extracellular] + prostaglandin B1 [cytosol] + S-glutathionyl-2-4-dinitrobenzene [extracellular]. MAR06170, encoded by SLCO1B1. PMID 14579113, 11076396. Closed in the default model.
- HCO3- [cytosol] + prostaglandin B1 [extracellular] + S-glutathionyl-ethacrynic acid [cytosol] -> HCO3- [extracellular] + prostaglandin B1 [cytosol] + S-glutathionyl-ethacrynic acid [extracellular]. MAR06171, encoded by SLCO1B1. PMID 14579113, 11076396. Closed in the default model.
- GSH [cytosol] + HCO3- [cytosol] + prostaglandin B1 [extracellular] -> GSH [extracellular] + HCO3- [extracellular] + prostaglandin B1 [cytosol]. MAR06226, encoded by SLCO2A1. PMID 11076394, 11076396, 14579113. Closed in the default model.
- glutathionyl-leukotriene C4 [cytosol] + HCO3- [cytosol] + prostaglandin C1 [extracellular] -> glutathionyl-leukotriene C4 [extracellular] + HCO3- [extracellular] + prostaglandin C1 [cytosol]. MAR06175, encoded by SLCO1B1. PMID 14579113, 11076396. Closed in the default model.
- prostaglandin C1 [cytosol] -> prostaglandin C1 [extracellular]. MAR06263, encoded by SLC22A10. PMID 12883891, 12856180, 11023036, 1554704, 18021224, 4553030, 793184, 8725559, 8781017, 12739169. Closed in the default model.
- HCO3- [cytosol] + prostaglandin C1 [extracellular] + S-glutathionyl-2-4-dinitrobenzene [cytosol] -> HCO3- [extracellular] + prostaglandin C1 [cytosol] + S-glutathionyl-2-4-dinitrobenzene [extracellular]. MAR06176, encoded by SLCO1B1. PMID 14579113, 11076396. Closed in the default model.
- HCO3- [cytosol] + prostaglandin C1 [extracellular] + S-glutathionyl-ethacrynic acid [cytosol] -> HCO3- [extracellular] + prostaglandin C1 [cytosol] + S-glutathionyl-ethacrynic acid [extracellular]. MAR06177, encoded by SLCO1B1. PMID 14579113, 11076396. Closed in the default model.
- GSH [cytosol] + HCO3- [cytosol] + prostaglandin C1 [extracellular] -> GSH [extracellular] + HCO3- [extracellular] + prostaglandin C1 [cytosol]. MAR06228, encoded by SLCO2A1. PMID 11076394, 11076396, 14579113. Closed in the default model.
- glutathionyl-leukotriene C4 [cytosol] + HCO3- [cytosol] + prostaglandin C2 [extracellular] -> glutathionyl-leukotriene C4 [extracellular] + HCO3- [extracellular] + prostaglandin C2 [cytosol]. MAR06178, encoded by SLCO1B1. PMID 14579113, 11076396. Closed in the default model.
- prostaglandin C2 [cytosol] -> prostaglandin C2 [extracellular]. MAR06264, encoded by SLC22A10. PMID 12883891, 12856180, 11023036, 1554704, 18021224, 4553030, 793184, 8725559, 8781017, 12739169. Closed in the default model.
- HCO3- [cytosol] + prostaglandin C2 [extracellular] + S-glutathionyl-2-4-dinitrobenzene [cytosol] -> HCO3- [extracellular] + prostaglandin C2 [cytosol] + S-glutathionyl-2-4-dinitrobenzene [extracellular]. MAR06179, encoded by SLCO1B1. PMID 14579113, 11076396. Closed in the default model.
- HCO3- [cytosol] + prostaglandin C2 [extracellular] + S-glutathionyl-ethacrynic acid [cytosol] -> HCO3- [extracellular] + prostaglandin C2 [cytosol] + S-glutathionyl-ethacrynic acid [extracellular]. MAR06180, encoded by SLCO1B1. PMID 14579113, 11076396. Closed in the default model.
- GSH [cytosol] + HCO3- [cytosol] + prostaglandin C2 [extracellular] -> GSH [extracellular] + HCO3- [extracellular] + prostaglandin C2 [cytosol]. MAR06229, encoded by SLCO2A1. PMID 11076394, 11076396, 14579113. Closed in the default model.
- glutathionyl-leukotriene C4 [cytosol] + HCO3- [cytosol] + prostaglandin D1 [extracellular] -> glutathionyl-leukotriene C4 [extracellular] + HCO3- [extracellular] + prostaglandin D1 [cytosol]. MAR06181, encoded by SLCO1B1. PMID 14579113, 11076396. Closed in the default model.
- prostaglandin D1 [cytosol] -> prostaglandin D1 [extracellular]. MAR06265, encoded by SLC22A10. PMID 12883891, 12856180, 11023036, 1554704, 18021224, 4553030, 793184, 8725559, 8781017, 12739169. Closed in the default model.
- HCO3- [cytosol] + prostaglandin D1 [extracellular] + S-glutathionyl-2-4-dinitrobenzene [cytosol] -> HCO3- [extracellular] + prostaglandin D1 [cytosol] + S-glutathionyl-2-4-dinitrobenzene [extracellular]. MAR06182, encoded by SLCO1B1. PMID 14579113, 11076396. Closed in the default model.
- HCO3- [cytosol] + prostaglandin D1 [extracellular] + S-glutathionyl-ethacrynic acid [cytosol] -> HCO3- [extracellular] + prostaglandin D1 [cytosol] + S-glutathionyl-ethacrynic acid [extracellular]. MAR06183, encoded by SLCO1B1. PMID 14579113, 11076396. Closed in the default model.
- GSH [cytosol] + HCO3- [cytosol] + prostaglandin D1 [extracellular] -> GSH [extracellular] + HCO3- [extracellular] + prostaglandin D1 [cytosol]. MAR06230, encoded by SLCO2A1. PMID 11076394, 11076396, 14579113. Closed in the default model.
- glutathionyl-leukotriene C4 [cytosol] + HCO3- [cytosol] + prostaglandin D2 [extracellular] -> glutathionyl-leukotriene C4 [extracellular] + HCO3- [extracellular] + prostaglandin D2 [cytosol]. MAR06184, encoded by SLCO1B1. PMID 14579113, 11076396. Closed in the default model.
- prostaglandin D2 [cytosol] -> prostaglandin D2 [endoplasmic reticulum]. MAR01331, no gene assigned. Closed in the default model.
- glutathionyl-leukotriene C4 [cytosol] + HCO3- [cytosol] + prostaglandin D3 [extracellular] -> glutathionyl-leukotriene C4 [extracellular] + HCO3- [extracellular] + prostaglandin D3 [cytosol]. MAR06187, encoded by SLCO1B1. PMID 14579113, 11076396. Closed in the default model.
- prostaglandin D3 [cytosol] -> prostaglandin D3 [extracellular]. MAR06267, encoded by SLC22A10. PMID 12883891, 12856180, 11023036, 1554704, 18021224, 4553030, 793184, 8725559, 8781017, 12739169. Closed in the default model.
- HCO3- [cytosol] + prostaglandin D3 [extracellular] + S-glutathionyl-2-4-dinitrobenzene [cytosol] -> HCO3- [extracellular] + prostaglandin D3 [cytosol] + S-glutathionyl-2-4-dinitrobenzene [extracellular]. MAR06188, encoded by SLCO1B1. PMID 14579113, 11076396. Closed in the default model.
- HCO3- [cytosol] + prostaglandin D3 [extracellular] + S-glutathionyl-ethacrynic acid [cytosol] -> HCO3- [extracellular] + prostaglandin D3 [cytosol] + S-glutathionyl-ethacrynic acid [extracellular]. MAR06189, encoded by SLCO1B1. PMID 14579113, 11076396. Closed in the default model.
- GSH [cytosol] + HCO3- [cytosol] + prostaglandin D3 [extracellular] -> GSH [extracellular] + HCO3- [extracellular] + prostaglandin D3 [cytosol]. MAR06232, encoded by SLCO2A1. PMID 11076394, 11076396, 14579113. Closed in the default model.
- glutathionyl-leukotriene C4 [cytosol] + HCO3- [cytosol] + prostaglandin E1 [extracellular] -> glutathionyl-leukotriene C4 [extracellular] + HCO3- [extracellular] + prostaglandin E1 [cytosol]. MAR06190, encoded by SLCO1B1. PMID 14579113, 11076396. Closed in the default model.
- ATP [cytosol] + H2O [cytosol] + prostaglandin E1 [cytosol] -> ADP [cytosol] + H+ [cytosol] + Pi [cytosol] + prostaglandin E1 [extracellular]. MAR08934, encoded by ABCC4. Closed in the default model.
- HCO3- [cytosol] + prostaglandin E1 [extracellular] + S-glutathionyl-2-4-dinitrobenzene [cytosol] -> HCO3- [extracellular] + prostaglandin E1 [cytosol] + S-glutathionyl-2-4-dinitrobenzene [extracellular]. MAR06191, encoded by SLCO1B1. PMID 14579113, 11076396. Closed in the default model.
- HCO3- [cytosol] + prostaglandin E1 [extracellular] + S-glutathionyl-ethacrynic acid [cytosol] -> HCO3- [extracellular] + prostaglandin E1 [cytosol] + S-glutathionyl-ethacrynic acid [extracellular]. MAR06192, encoded by SLCO1B1. PMID 14579113, 11076396. Closed in the default model.
- GSH [cytosol] + HCO3- [cytosol] + prostaglandin E1 [extracellular] -> GSH [extracellular] + HCO3- [extracellular] + prostaglandin E1 [cytosol]. MAR06233, encoded by SLCO2A1. PMID 11076394, 11076396, 14579113. Closed in the default model.
- prostaglandin E1 [extracellular] -> prostaglandin E1 [cytosol]. MAR06268, encoded by SLCO2A1 or SLCO3A1. PMID 12883891, 12856180, 11023036, 1554704, 18021224, 4553030, 793184, 8725559, 8781017, 12739169.
- HCO3- [cytosol] + prostaglandin E1 [extracellular] -> HCO3- [extracellular] + prostaglandin E1 [cytosol]. MAR08933, encoded by SLCO2A1. Closed in the default model.
- glutathionyl-leukotriene C4 [cytosol] + HCO3- [cytosol] + prostaglandin F2alpha [extracellular] -> glutathionyl-leukotriene C4 [extracellular] + HCO3- [extracellular] + prostaglandin F2alpha [cytosol]. MAR06199, encoded by SLCO1B1. PMID 14579113, 11076396. Closed in the default model.
- glutathionyl-leukotriene C4 [cytosol] + HCO3- [cytosol] + prostaglandin F2beta [extracellular] -> glutathionyl-leukotriene C4 [extracellular] + HCO3- [extracellular] + prostaglandin F2beta [cytosol]. MAR06202, encoded by SLCO1B1. PMID 14579113, 11076396. Closed in the default model.
- prostaglandin F2beta [cytosol] -> prostaglandin F2beta [extracellular]. MAR06271, encoded by SLC22A10. PMID 12883891, 12856180, 11023036, 1554704, 18021224, 4553030, 793184, 8725559, 8781017, 12739169. Closed in the default model.
- HCO3- [cytosol] + prostaglandin F2beta [extracellular] + S-glutathionyl-2-4-dinitrobenzene [cytosol] -> HCO3- [extracellular] + prostaglandin F2beta [cytosol] + S-glutathionyl-2-4-dinitrobenzene [extracellular]. MAR06203, encoded by SLCO1B1. PMID 14579113, 11076396. Closed in the default model.
- HCO3- [cytosol] + prostaglandin F2beta [extracellular] + S-glutathionyl-ethacrynic acid [cytosol] -> HCO3- [extracellular] + prostaglandin F2beta [cytosol] + S-glutathionyl-ethacrynic acid [extracellular]. MAR06204, encoded by SLCO1B1. PMID 14579113, 11076396. Closed in the default model.
- GSH [cytosol] + HCO3- [cytosol] + prostaglandin F2beta [extracellular] -> GSH [extracellular] + HCO3- [extracellular] + prostaglandin F2beta [cytosol]. MAR06237, encoded by SLCO2A1. PMID 11076394, 11076396, 14579113. Closed in the default model.
- glutathionyl-leukotriene C4 [cytosol] + HCO3- [cytosol] + prostaglandin G2 [extracellular] -> glutathionyl-leukotriene C4 [extracellular] + HCO3- [extracellular] + prostaglandin G2 [cytosol]. MAR06205, encoded by SLCO1B1. PMID 14579113, 11076396. Closed in the default model.
- prostaglandin G2 [cytosol] -> prostaglandin G2 [extracellular]. MAR06272, encoded by SLC22A10. PMID 12883891, 12856180, 11023036, 1554704, 18021224, 4553030, 793184, 8725559, 8781017, 12739169. Closed in the default model.
- HCO3- [cytosol] + prostaglandin G2 [extracellular] + S-glutathionyl-2-4-dinitrobenzene [cytosol] -> HCO3- [extracellular] + prostaglandin G2 [cytosol] + S-glutathionyl-2-4-dinitrobenzene [extracellular]. MAR06206, encoded by SLCO1B1. PMID 14579113, 11076396. Closed in the default model.
- prostaglandin G2 [cytosol] -> prostaglandin G2 [endoplasmic reticulum]. MAR01306, no gene assigned. Closed in the default model.
- HCO3- [cytosol] + prostaglandin G2 [extracellular] + S-glutathionyl-ethacrynic acid [cytosol] -> HCO3- [extracellular] + prostaglandin G2 [cytosol] + S-glutathionyl-ethacrynic acid [extracellular]. MAR06207, encoded by SLCO1B1. PMID 14579113, 11076396. Closed in the default model.
- GSH [cytosol] + HCO3- [cytosol] + prostaglandin G2 [extracellular] -> GSH [extracellular] + HCO3- [extracellular] + prostaglandin G2 [cytosol]. MAR06238, encoded by SLCO2A1. PMID 11076394, 11076396, 14579113. Closed in the default model.
- glutathionyl-leukotriene C4 [cytosol] + HCO3- [cytosol] + prostaglandin H2 [extracellular] -> glutathionyl-leukotriene C4 [extracellular] + HCO3- [extracellular] + prostaglandin H2 [cytosol]. MAR06208, encoded by SLCO1B1. PMID 14579113, 11076396. Closed in the default model.
- prostaglandin H2 [cytosol] -> prostaglandin H2 [extracellular]. MAR06273, encoded by SLC22A10. PMID 12883891, 12856180, 11023036, 1554704, 18021224, 4553030, 793184, 8725559, 8781017, 12739169. Closed in the default model.
- HCO3- [cytosol] + prostaglandin H2 [extracellular] + S-glutathionyl-2-4-dinitrobenzene [cytosol] -> HCO3- [extracellular] + prostaglandin H2 [cytosol] + S-glutathionyl-2-4-dinitrobenzene [extracellular]. MAR06209, encoded by SLCO1B1. PMID 14579113, 11076396. Closed in the default model.
- prostaglandin H2 [cytosol] <-> prostaglandin H2 [endoplasmic reticulum]. MAR01311, no gene assigned.
- HCO3- [cytosol] + prostaglandin H2 [extracellular] + S-glutathionyl-ethacrynic acid [cytosol] -> HCO3- [extracellular] + prostaglandin H2 [cytosol] + S-glutathionyl-ethacrynic acid [extracellular]. MAR06210, encoded by SLCO1B1. PMID 14579113, 11076396. Closed in the default model.
- GSH [cytosol] + HCO3- [cytosol] + prostaglandin H2 [extracellular] -> GSH [extracellular] + HCO3- [extracellular] + prostaglandin H2 [cytosol]. MAR06239, encoded by SLCO2A1. PMID 11076394, 11076396, 14579113. Closed in the default model.
- HCO3- [cytosol] + prostaglandin H2 [extracellular] -> HCO3- [extracellular] + prostaglandin H2 [cytosol]. MAR08936, encoded by SLCO2A1. Closed in the default model.
- glutathionyl-leukotriene C4 [cytosol] + HCO3- [cytosol] + prostaglandin I2 [extracellular] -> glutathionyl-leukotriene C4 [extracellular] + HCO3- [extracellular] + prostaglandin I2 [cytosol]. MAR06211, encoded by SLCO1B1. PMID 14579113, 11076396. Closed in the default model.
- prostaglandin I2 [cytosol] -> prostaglandin I2 [extracellular]. MAR06274, encoded by SLC22A10. PMID 12883891, 12856180, 11023036, 1554704, 18021224, 4553030, 793184, 8725559, 8781017, 12739169. Closed in the default model.
- HCO3- [cytosol] + prostaglandin I2 [extracellular] + S-glutathionyl-2-4-dinitrobenzene [cytosol] -> HCO3- [extracellular] + prostaglandin I2 [cytosol] + S-glutathionyl-2-4-dinitrobenzene [extracellular]. MAR06212, encoded by SLCO1B1. PMID 14579113, 11076396. Closed in the default model.
- prostaglandin I2 [cytosol] -> prostaglandin I2 [endoplasmic reticulum]. MAR01309, no gene assigned. Closed in the default model.
- prostaglandin I2 -> 15-Keto-Prostaglandin F2A in the cytosol. Formation of Prostaglandin I2, no gene assigned. PMID 21962087. Closed in the default model.
- HCO3- [cytosol] + prostaglandin I2 [extracellular] + S-glutathionyl-ethacrynic acid [cytosol] -> HCO3- [extracellular] + prostaglandin I2 [cytosol] + S-glutathionyl-ethacrynic acid [extracellular]. MAR06213, encoded by SLCO1B1. PMID 14579113, 11076396. Closed in the default model.
- GSH [cytosol] + HCO3- [cytosol] + prostaglandin I2 [extracellular] -> GSH [extracellular] + HCO3- [extracellular] + prostaglandin I2 [cytosol]. MAR06240, encoded by SLCO2A1. PMID 11076394, 11076396, 14579113. Closed in the default model.
- HCO3- [cytosol] + prostaglandin I2 [extracellular] -> HCO3- [extracellular] + prostaglandin I2 [cytosol]. MAR08937, no gene assigned. Closed in the default model.
- glutathionyl-leukotriene C4 [cytosol] + HCO3- [cytosol] + Chenodeoxycholate [extracellular] -> glutathionyl-leukotriene C4 [extracellular] + HCO3- [extracellular] + Chenodeoxycholate [cytosol]. Resistance-Nodulation-Cell Division (Rnd) Tcdb:2.A.60.1.14, encoded by SLCO1A2. PMID 11076394, 11076396, 14579113.
- ATP [cytosol] + H2O [cytosol] + Chenodeoxycholate [cytosol] -> ADP [cytosol] + H+ [cytosol] + Pi [cytosol] + Chenodeoxycholate [extracellular]. ATP-Binding Cassette (ABC) Tcdb:3.A.1.208.2, encoded by ABCC2. PMID 14716480, 15209530, 15297262. Closed in the default model.
- 2 Na+ [extracellular] + Chenodeoxycholate [extracellular] -> 2 Na+ [cytosol] + Chenodeoxycholate [cytosol]. Glycoside-Pentoside-Hexuronide (Gph):Cation Symporter Tcdb:2.A.28.1.1, encoded by SLC10A1. PMID 11076396, 11819755, 17404808, 6384004. Closed in the default model.
- Chenodeoxycholate [cytosol] -> Chenodeoxycholate [endoplasmic reticulum]. Facilitated Diffusion, no gene assigned. PMID 15975683. Closed in the default model.
- PAPS + Chenodeoxycholate -> H+ + PAP + sulfochenodeoxycholate in the cytosol. Formation of Sulfochenodeoxycholate, encoded by SULT2A1. PMID 19131563, 16949895.
- HCO3- [cytosol] + S-glutathionyl-2-4-dinitrobenzene [cytosol] + Chenodeoxycholate [extracellular] -> HCO3- [extracellular] + S-glutathionyl-2-4-dinitrobenzene [extracellular] + Chenodeoxycholate [cytosol]. Resistance-Nodulation-Cell Division (Rnd) Tcdb:2.A.60.1.14, encoded by SLCO1A2. PMID 11076394, 11076396, 14579113. Closed in the default model.
- HCO3- [cytosol] + S-glutathionyl-ethacrynic acid [cytosol] + Chenodeoxycholate [extracellular] -> HCO3- [extracellular] + S-glutathionyl-ethacrynic acid [extracellular] + Chenodeoxycholate [cytosol]. Resistance-Nodulation-Cell Division (Rnd) Tcdb:2.A.60.1.14, encoded by SLCO1A2. PMID 11076394, 11076396, 14579113.
- glutathionyl-leukotriene C4 [cytosol] + HCO3- [cytosol] + 10-HETE [extracellular] -> 10-HETE [cytosol] + glutathionyl-leukotriene C4 [extracellular] + HCO3- [extracellular]. Resistance-Nodulation-Cell Division (Rnd) Tcdb:2.A.60.1.5, encoded by SLCO1B1. PMID 11076396, 14579113. Closed in the default model.
- 10-HETE [cytosol] + ATP [cytosol] + H2O [cytosol] -> ADP [cytosol] + H+ [cytosol] + Pi [cytosol] + 10-HETE [extracellular]. Transport of W-Hydroxyl Arachidonic Acid, Active Transport, no gene assigned. PMID 24653705, 9831619, 5555776, 23104810. Closed in the default model.
- HCO3- [cytosol] + S-glutathionyl-2-4-dinitrobenzene [cytosol] + 10-HETE [extracellular] -> 10-HETE [cytosol] + HCO3- [extracellular] + S-glutathionyl-2-4-dinitrobenzene [extracellular]. Resistance-Nodulation-Cell Division (Rnd) Tcdb:2.A.60.1.5, encoded by SLCO1B1. PMID 11076396, 14579113. Closed in the default model.
- 10-HETE [cytosol] <-> 10-HETE [extracellular]. Transport of W-Hydroxyl Arachidonic Acid, Diffusion, no gene assigned.
- HCO3- [cytosol] + S-glutathionyl-ethacrynic acid [cytosol] + 10-HETE [extracellular] -> 10-HETE [cytosol] + HCO3- [extracellular] + S-glutathionyl-ethacrynic acid [extracellular]. Resistance-Nodulation-Cell Division (Rnd) Tcdb:2.A.60.1.5, encoded by SLCO1B1. PMID 11076396, 14579113. Closed in the default model.
- GSH [cytosol] + HCO3- [cytosol] + 10-HETE [extracellular] -> 10-HETE [cytosol] + GSH [extracellular] + HCO3- [extracellular]. Resistance-Nodulation-Cell Division (Rnd) Tcdb:2.A.60.1.2, encoded by SLCO2A1. PMID 11076394, 11076396, 14579113. Closed in the default model.
- 10-HETE [extracellular] -> 10-HETE [cytosol]. Organic Anion Transporter 5 Utilized Transport, encoded by SLC22A10. PMID 11023036, 12739169, 12856180, 12883891, 1554704, 18021224, 4553030, 793184, 8725559, 8781017. Closed in the default model.
- dehydroepiandrosterone sulfate [extracellular] + HCO3- [cytosol] + S-glutathionyl-ethacrynic acid [cytosol] -> dehydroepiandrosterone sulfate [cytosol] + HCO3- [extracellular] + S-glutathionyl-ethacrynic acid [extracellular]. MAR06135, encoded by SLCO1B1. PMID 14579113, 11076396. Closed in the default model.
- dehydroepiandrosterone sulfate [extracellular] -> dehydroepiandrosterone sulfate [cytosol]. MAR06249, encoded by ABCC11 or SLCO2B1. PMID 12883891, 12856180, 11023036, 1554704, 18021224, 4553030, 793184, 8725559, 8781017, 12739169. Closed in the default model.
- dehydroepiandrosterone sulfate [extracellular] + HCO3- [cytosol] -> dehydroepiandrosterone sulfate [cytosol] + HCO3- [extracellular]. MAR08847, encoded by SLCO1A2 or SLCO1B3 or SLCO1B1 or SLCO2B1. Closed in the default model.
- Pi [mitochondria] + succinate [cytosol] -> Pi [cytosol] + succinate [mitochondria]. MAR04862, encoded by SLC25A10. PMID 14598172, 10585886, 4424886, 4441366, 5099217, 8329439.
- succinate [cytosol] <-> succinate [peroxisome]. MAR06987, no gene assigned.
- acetate [cytosol] -> acetate [mitochondria]. MAR05292, encoded by SLC16A12 or SLC16A9 or SLC16A13. PMID 11004451, 911815. Closed in the default model.
- acetate [cytosol] + H+ [cytosol] <-> acetate [mitochondria] + H+ [mitochondria]. Acetate Mitochondrial Transport via Proton Symport (EC 2.1.1.4), no gene assigned. PMID 10198029, 15755952.
- acetate [peroxisome] <-> acetate [cytosol]. MAR09679, no gene assigned.
- acetate [cytosol] <-> acetate [Golgi apparatus]. MAR08496, encoded by SLC16A12 or SLC16A9 or SLC16A13.
- acetoacetate [cytosol] <-> acetoacetate [peroxisome]. Acetoacetate Intracellular Transport Unknown Mechanism (EC 2.3.1.16), no gene assigned.
- (R)-3-hydroxybutanoate [cytosol] + H+ [cytosol] -> (R)-3-hydroxybutanoate [mitochondria] + H+ [mitochondria]. MAR05016, encoded by SLC16A1. PMID 12739169, 18305372.
- (R)-3-hydroxybutanoate [mitochondria] + H+ [inner mitochondria] -> (R)-3-hydroxybutanoate [cytosol] + H+ [mitochondria]. MAR05015, no gene assigned. Closed in the default model.
- L-2-aminoadipate [extracellular] <-> L-2-aminoadipate [cytosol]. Transport of L-2-Aminoadipate, no gene assigned.
- ATP [cytosol] + GSH [cytosol] + H2O [cytosol] -> ADP [cytosol] + GSH [extracellular] + H+ [cytosol] + Pi [cytosol]. MAR05442, encoded by ABCC5. Closed in the default model.
- GSH [cytosol] + HCO3- [cytosol] + prostaglandin D2 [extracellular] -> GSH [extracellular] + HCO3- [extracellular] + prostaglandin D2 [cytosol]. MAR06231, encoded by SLCO2A1. PMID 11076394, 11076396, 14579113. Closed in the default model.
- GSH [cytosol] + HCO3- [cytosol] + prostaglandin F2alpha [extracellular] -> GSH [extracellular] + HCO3- [extracellular] + prostaglandin F2alpha [cytosol]. MAR06236, encoded by SLCO2A1. PMID 11076394, 11076396, 14579113. Closed in the default model.
- GSH [cytosol] + Pi [mitochondria] -> GSH [mitochondria] + Pi [cytosol]. MAR04940, encoded by SLC25A10. PMID 15845418, 16600197, 9639574.
- GSH [cytosol] -> GSH [peroxisome]. MAR09014, no gene assigned.
- GSH [cytosol] <-> GSH [endoplasmic reticulum]. MAR01035, no gene assigned.
- GSH [cytosol] -> GSH [extracellular]. Utilized Transport (EC 1.8.1.9), no gene assigned. PMID 15845416. Closed in the default model.
- cholate [extracellular] + 2 Na+ [extracellular] -> cholate [cytosol] + 2 Na+ [cytosol]. MAR08660, encoded by SLC10A1 or SLC10A2. Closed in the default model.
- cholate [mitochondria] -> cholate [cytosol]. MAR01666 (EC 6.2.1.7), encoded by SLC27A5 or SLC27A2. PMID 12543708.
- 5beta-cholestane-3alpha,7alpha-diol [cytosol] -> 5beta-cholestane-3alpha,7alpha-diol [mitochondria]. MAR01679, no gene assigned. PMID 12543708. Closed in the default model.
- 3alpha,7alpha-dihydroxy-5beta-cholestanate [cytosol] -> 3alpha,7alpha-dihydroxy-5beta-cholestanate [mitochondria]. MAR01694 (EC 2.3.1.176, 2.3.1.16), encoded by ACAA1 or HADHB or MYO5B or ACAA2. PMID 12543708. Closed in the default model.
- 3alpha,7alpha-dihydroxy-5beta-cholestanate [mitochondria] -> 3alpha,7alpha-dihydroxy-5beta-cholestanate [peroxisome]. Lipid, Flip-Flop Intracellular Transport (EC 4.1.1.34), no gene assigned. PMID 12840657. Closed in the default model.
- 3alpha,7alpha-dihydroxy-5beta-cholestanate [cytosol] -> 3alpha,7alpha-dihydroxy-5beta-cholestanate [endoplasmic reticulum]. MAR01695, no gene assigned. PMID 12543708. Closed in the default model.
- 3alpha,7alpha-dihydroxy-5beta-cholestanate [cytosol] + ATP [cytosol] + H2O [cytosol] -> 3alpha,7alpha-dihydroxy-5beta-cholestanate [peroxisome] + ADP [cytosol] + H+ [cytosol] + Pi [cytosol]. MAR01696, encoded by ABCD3. PMID 17173541. Closed in the default model.
- 25(R)DHCA-CoA [cytosol] <-> 25(R)DHCA-CoA [peroxisome]. MAR01701, no gene assigned. PMID 12543708.
- 25(R)DHCA-CoA [endoplasmic reticulum] + 2 ATP [endoplasmic reticulum] + 2 H2O [endoplasmic reticulum] -> 25(R)DHCA-CoA [peroxisome] + 2 ADP [endoplasmic reticulum] + 2 H+ [endoplasmic reticulum] + 2 Pi [endoplasmic reticulum]. MAR01702, no gene assigned. PMID 12543708, 17034878. Closed in the default model.
- chenodeoxycholoyl-CoA [cytosol] <-> chenodeoxycholoyl-CoA [peroxisome]. MAR01717, no gene assigned. PMID 10884298, 6469982.
- chenodeoxycholoyl-CoA [cytosol] -> chenodeoxycholoyl-CoA [endoplasmic reticulum]. MAR01725, no gene assigned. PMID 10884298, 6469982. Closed in the default model.
- 5beta-cholestan-3alpha,7alpha,12alpha,24(S)-tetrol [cytosol] -> 5beta-cholestan-3alpha,7alpha,12alpha,24(S)-tetrol [mitochondria]. MAR01744, no gene assigned. PMID 12543708. Closed in the default model.
- 5beta-cholestan-3alpha,7alpha,24(S)-triol [cytosol] -> 5beta-cholestan-3alpha,7alpha,24(S)-triol [mitochondria]. MAR01745, no gene assigned. PMID 12543708. Closed in the default model.
- tetraHCA [mitochondria] -> tetraHCA [cytosol]. MAR01752, no gene assigned. PMID 12543708. Closed in the default model.
- 3,7,24THCA [mitochondria] -> 3,7,24THCA [cytosol]. MAR01753, no gene assigned. PMID 12543708. Closed in the default model.
- 25(R)TetraHCA-CoA [cytosol] -> 25(R)TetraHCA-CoA [peroxisome]. MAR01758, no gene assigned. PMID 12543708. Closed in the default model.
- 3,7,24THCA-CoA [cytosol] -> 3,7,24THCA-CoA [peroxisome]. MAR01759, no gene assigned. PMID 12543708. Closed in the default model.
- 27-hydroxycholesterol [cytosol] <-> 27-hydroxycholesterol [mitochondria]. MAR01764, no gene assigned.
- 5beta-cholestane-3alpha,7alpha,12alpha,26-tetrol [cytosol] -> 5beta-cholestane-3alpha,7alpha,12alpha,26-tetrol [mitochondria]. MAR01772, no gene assigned. PMID 12543708. Closed in the default model.
- 5beta-cholestane-3alpha,7alpha,26-triol [cytosol] -> 5beta-cholestane-3alpha,7alpha,26-triol [mitochondria]. MAR01774, no gene assigned. PMID 12543708. Closed in the default model.
- chenodiol [cytosol] -> chenodiol [endoplasmic reticulum]. MAR01854, no gene assigned. PMID 15975683. Closed in the default model.
- 2 ATP [peroxisome] + 2 H2O [peroxisome] + taurocholate [peroxisome] -> 2 ADP [peroxisome] + 2 H+ [peroxisome] + 2 Pi [peroxisome] + taurocholate [extracellular]. MAR01857, no gene assigned. PMID 12663868, 14716480, 15209530, 15297262, 1599411, 17416343, 9068608. Closed in the default model.
- Na+ [extracellular] + taurocholate [extracellular] -> Na+ [cytosol] + taurocholate [cytosol]. MAR01855, encoded by SLC10A1. PMID 6469982. Closed in the default model.
- taurocholate [extracellular] -> taurocholate [cytosol]. Bile Acid Intracellular Transport (EC 6.2.1.5), no gene assigned. Closed in the default model.

Subsystem: Transport reactions